Glycolysis/gluconeogenesis in Lactobacillus gasseri CECT 5714
Subsystem of AGORA2 Lactobacillus gasseri CECT 5714, a genome-scale metabolic model of Lactobacillus gasseri CECT 5714, version 2.01. It holds 28 reactions and 59 genes.
Reactions are grouped by the subsystem they have in other AGORA2 strains.

- Water + Salicin 6-phosphate -> 2-(Hydroxymethyl)phenol + D-Glucose 6-phosphate in the cytoplasm. 6-phospho-beta-glucosidase (EC 3.2.1.86), encoded by WP_021314878.1 or A131_RS09055 or WP_003657075.1 or WP_003646765.1 or A131_RS04215 or A131_RS06515 or A131_RS06540 or WP_003655324.1 or A131_RS08270 or WP_003656666.1.
- D-Glucose 6-phosphate <-> beta-D-glucose 6-phosphate in the cytoplasm. alpha-D-Glucose 6-phosphate ketol-isomerase (EC 5.3.1.9), encoded by A131_RS07735 or WP_003647059.1.
- beta-D-glucose 6-phosphate <-> D-Fructose 6-phosphate in the cytoplasm. beta-D-Glucose 6-phosphate ketol-isomerase (EC 5.3.1.9), encoded by A131_RS07735 or WP_003647059.1.
- ATP + D-Fructose 6-phosphate -> ADP + D-Fructose 1,6-bisphosphate + proton in the cytoplasm. Phosphofructokinase (EC 2.7.1.11), encoded by A131_RS01430 or A131_RS05785 or A131_RS05790.
- D-Fructose 1,6-bisphosphate <-> Dihydroxyacetone phosphate + Glyceraldehyde 3-phosphate in the cytoplasm. Fructose-Bisphosphate Aldolase (EC 4.1.2.13), encoded by A131_RS06630.
- Dihydroxyacetone phosphate <-> Glyceraldehyde 3-phosphate in the cytoplasm. Triose-Phosphate Isomerase (EC 5.3.1.1), encoded by A131_RS07975.
- Glyceraldehyde 3-phosphate + Nicotinamide adenine dinucleotide + hydrogenphosphate <-> 3-Phospho-D-glyceroyl phosphate + proton + Nicotinamide adenine dinucleotide - reduced in the cytoplasm. Glyceraldehyde-3-Phosphate Dehydrogenase (EC 1.2.1.12, 1.2.1.59), encoded by A131_RS07985.
- Glyceraldehyde 3-phosphate + Nicotinamide adenine dinucleotide phosphate + hydrogenphosphate <-> 3-Phospho-D-glyceroyl phosphate + proton + Nicotinamide adenine dinucleotide phosphate - reduced in the cytoplasm. D-Glyceraldehyde-3-phosphate:NADP+ oxidoreductase(phosphorylating) (EC 1.2.1.13, 1.2.1.59), encoded by A131_RS08085.
- 3-Phospho-D-glycerate + ATP <-> 3-Phospho-D-glyceroyl phosphate + ADP in the cytoplasm. Phosphoglycerate Kinase (EC 2.7.2.3), encoded by WP_003647013.1 or A131_RS07980.
- D-Glucose 6-phosphate <-> D-Fructose 6-phosphate in the cytoplasm. Glucose-6-Phosphate Isomerase (EC 5.3.1.9), encoded by WP_003647059.1 or A131_RS07735.
- beta D-Glucose 1-phosphate <-> beta-D-glucose 6-phosphate in the cytoplasm. phosphoglucomutase (EC 5.4.2.2), encoded by A131_RS04110 or WP_003655710.1 or A131_RS04110 or WP_003655710.1.
- D-Glucose 1-phosphate <-> D-Glucose 6-phosphate in the cytoplasm. Phosphoglucomutase (EC 5.4.2.2, 5.4.2.5, 5.4.2.8), encoded by WP_003657280.1 or WP_003655710.1 or A131_RS04110.
- Water + Salicin 6-phosphate -> 2-(Hydroxymethyl)phenol + beta-D-glucose 6-phosphate in the cytoplasm. Salicin 6 phosphate glucohydrolase (EC 3.2.1.86), encoded by WP_003655324.1 or WP_003656666.1 or A131_RS08270 or A131_RS04215 or WP_003646765.1 or WP_003657075.1 or A131_RS09055 or WP_021314878.1 or A131_RS06540 or A131_RS06515 or WP_021314878.1 or A131_RS09055 or A131_RS04215 or WP_003646765.1 or WP_003657075.1 or A131_RS06515 or A131_RS06540 or WP_003655324.1 or A131_RS08270 or WP_003656666.1.
- Arbutin 6-phosphate + Water -> D-Glucose 6-phosphate + Hydroquinone in the cytoplasm. Arbutin 6-phosphate glucohydrolase (EC 3.2.1.86), encoded by WP_003656666.1 or A131_RS08270 or WP_003655324.1 or A131_RS06540 or A131_RS06515 or WP_003646765.1 or WP_003657075.1 or A131_RS04215 or WP_021314878.1 or A131_RS09055.
- Arbutin 6-phosphate + Water -> beta-D-glucose 6-phosphate + Hydroquinone in the cytoplasm. Arbutin 6-phosphate glucohydrolase (EC 3.2.1.86), encoded by WP_003655324.1 or A131_RS08270 or WP_003656666.1 or WP_021314878.1 or A131_RS09055 or WP_003646765.1 or A131_RS04215 or WP_003657075.1 or A131_RS06515 or A131_RS06540 or A131_RS06540 or A131_RS06515 or WP_003646765.1 or WP_003657075.1 or A131_RS04215 or A131_RS09055 or WP_021314878.1 or WP_003656666.1 or A131_RS08270 or WP_003655324.1.
- alpha-D-Hexose 1-phosphate <-> alpha-D-Hexose 6-phosphate in the cytoplasm. alpha-D-Hexose 1-phosphate 1,6-phosphomutase, encoded by A131_RS04110 or WP_003655710.1.
- Ethanol + Nicotinamide adenine dinucleotide <-> Acetaldehyde + proton + Nicotinamide adenine dinucleotide - reduced in the cytoplasm. alcohol dehydrogenase (ethanol) (EC 1.1.1.1, 1.1.1.71), encoded by A131_RS08940 or A131_RS08940.
- 6-Phospho-beta-D-glucosyl-(1,4)-D-glucose + Water -> D-Glucose 6-phosphate + D-glucose in the cytoplasm. 6-phospho-beta-glucosidase (EC 3.2.1.86), encoded by A131_RS08270 or WP_003656666.1 or WP_003655324.1 or A131_RS06515 or A131_RS06540 or A131_RS09055 or WP_021314878.1 or A131_RS04215 or WP_003646765.1 or WP_003657075.1 or WP_003655324.1 or A131_RS08270 or WP_003656666.1 or A131_RS09055 or WP_021314878.1 or A131_RS04215 or WP_003646765.1 or WP_003657075.1 or A131_RS06515 or A131_RS06540.
- beta D-glucose <-> D-glucose in the cytoplasm. aldose 1-epimerase (glucose), reversible (EC 5.1.3.3), encoded by A131_RS08040 or WP_003647370.1 or WP_003650698.1.
- ATP + D-glucose -> ADP + D-Glucose 6-phosphate + proton in the cytoplasm. Hexokinase (D-Glucose:ATP) (EC 2.7.1.1, 2.7.1.2), no gene assigned.
- D-Glycerate 2-phosphate <-> Water + Phosphoenolpyruvate in the cytoplasm. Enolase (EC 4.2.1.11), encoded by A131_RS03945 or A131_RS07970 or WP_003647015.1 or WP_003647458.1 or WP_003650511.1 or A131_RS03950 or A131_RS01650.
- ADP + proton + Phosphoenolpyruvate -> ATP + Pyruvate in the cytoplasm. Pyruvate Kinase (EC 2.7.1.40), encoded by A131_RS01425 or WP_003647415.1.
- L-lactate + Nicotinamide adenine dinucleotide <-> proton + Nicotinamide adenine dinucleotide - reduced + Pyruvate in the cytoplasm. L-Lactate Dehydrogenase (EC 1.1.1.27), encoded by A131_RS03860 or A131_RS05780 or WP_003647447.1 or A131_RS01595 or A131_RS05290 or WP_003656824.1 or WP_003649482.1 or A131_RS05780 or A131_RS03860 or WP_003647447.1 or A131_RS01595 or WP_003656824.1 or A131_RS05290 or WP_003649482.1.
- ATP + D-Fructose 1-phosphate -> ADP + D-Fructose 1,6-bisphosphate + proton in the cytoplasm. fructose-1-phosphate kinase (EC 2.7.1.56), encoded by ((A131_RS06395 or A131_RS06330) and (A131_RS06035 or WP_003656997.1 or A131_RS06395 or A131_RS06330 or WP_003647943.1)) or WP_003646999.1 or A131_RS08050.
- dihydrolipoamide + Nicotinamide adenine dinucleotide -> proton + lipoamide + Nicotinamide adenine dinucleotide - reduced in the cytoplasm. pyruvate dehydrogenase (dihydrolipoamide dehydrogenase) (EC 1.8.1.4), encoded by A131_RS05355.
- GTP + Oxaloacetate -> Carbon dioxide + GDP + Phosphoenolpyruvate in the cytoplasm. Phosphoenolpyruvate Carboxykinase (GTP) (EC 4.1.1.32), encoded by A131_RS07835.
- ATP + D-Tagatose 6-phosphate -> ADP + proton + D-Tagatose 1,6-biphosphate in the cytoplasm. Phosphofructokinase (EC 2.7.1.11), encoded by ((WP_003647943.1 or A131_RS06330 or A131_RS06395 or WP_003656997.1 or A131_RS06035) and (A131_RS06395 or A131_RS06330)) or A131_RS01430 or A131_RS05785 or A131_RS05790 or A131_RS08050 or WP_003646999.1.
- D-Glycerate 2-phosphate <-> 3-Phospho-D-glycerate in the cytoplasm. Phosphoglycerate Mutase (EC 5.4.2.1, 5.4.2.11, 5.4.2.12), encoded by WP_003647117.1 or WP_025012200.1 or WP_003646646.1 or A131_RS06425 or WP_003655335.1 or A131_RS03545.

Genes: WP_021314878.1, A131_RS09055, WP_003657075.1, WP_003646765.1, A131_RS04215, A131_RS06515, A131_RS06540, WP_003655324.1, A131_RS08270, WP_003656666.1, A131_RS04110, WP_003655710.1, A131_RS08940, A131_RS03945, A131_RS07970, WP_003647015.1, WP_003647458.1, WP_003650511.1, A131_RS03950, A131_RS01650, A131_RS06630, A131_RS06395, A131_RS06330, A131_RS06035, WP_003656997.1, WP_003647943.1, WP_003646999.1, A131_RS08050, A131_RS07735, WP_003647059.1, A131_RS08040, WP_003647370.1, WP_003650698.1, A131_RS07985, A131_RS08085, A131_RS03860, A131_RS05780, WP_003647447.1, A131_RS01595, A131_RS05290, WP_003656824.1, WP_003649482.1, A131_RS05355, A131_RS07835, A131_RS01430, A131_RS05785, A131_RS05790, WP_003647013.1, A131_RS07980, WP_003647117.1, WP_025012200.1, WP_003646646.1, A131_RS06425, WP_003655335.1, A131_RS03545, WP_003657280.1, A131_RS01425, WP_003647415.1, A131_RS07975